Urea cycle in Staphylococcus aureus subsp aureus MRSA177
Subsystem of AGORA2 Staphylococcus aureus subsp aureus MRSA177, a genome-scale metabolic model of Staphylococcus aureus subsp aureus MRSA177, version 2.01. It holds 6 reactions and 7 genes.

1. N-acetylglutamate synthase (ACGS), EC 2.3.1.1
   Acetyl-CoA + L-glutamate → N-acetyl-L-glutamate(2-) + Coenzyme A + proton  (cytosol)
   Genes: 754026.3.2137_19_1.peg or 754026.3.2137_19_1.peg

2. Acetylornithine deacetylase, reversible (ACODAr), EC 3.5.1.14, 3.5.1.16
   N(2)-acetyl-L-ornithine + Water ⇌ Acetate + Ornithine  (cytosol)
   Genes: 754026.3.1435.peg or 754026.3.2139_8.peg

3. ornithine carbamoyltransferase (OCBT), EC 2.1.3.3
   Carbamoyl phosphate + Ornithine ⇌ L-citrulline + proton + hydrogenphosphate  (cytosol)
   Genes: 754026.3.1227_21.peg or 754026.3.329_21.peg

4. N-acetyl-g-glutamyl-phosphate reductase (AGPR), EC 1.2.1.38
   2-acetamido-5-oxopentanoate + Nicotinamide adenine dinucleotide phosphate + hydrogenphosphate ⇌ N-acetyl-L-gamma-glutamyl phosphate(3-) + proton + Nicotinamide adenine dinucleotide phosphate - reduced  (cytosol)
   Genes: 754026.3.2136.peg

5. Arginase (ARGN), EC 3.5.3.1
   L-arginine + Water → Ornithine + Urea  (cytosol)
   Genes: HMPREF9529_RS08710

6. Spermidine Synthase (SPMS), EC 2.5.1.16
   S-Adenosylmethioninamine + Putrescine → 5-Methylthioadenosine + proton + Spermidine  (cytosol)